Halomonas_M9 (EnuhBlaise/Halomonas-elongata-Genome-Scale-Model): Amino acids and related molecules
Organism: an organism or community that the file does not name
4 reactions and 3 genes.
The model file names no subsystems; reactions are grouped by the subsystem or pathway that their identifiers have in BiGG, VMH, KEGG or MetaCyc, so a group may be only a fragment of its pathway.

1. Dihydroxy acid dehydratase  2 3 dihydroxy 3 methylpentanoate (DHAD3)
   (R)-2,3-Dihydroxy-3-methylpentanoate -> H2O + R 2 Oxo 3 methylpentanoate  (cytosol)
   Genes: fig_6666666_879901_peg_1065

2. Isoleucine dehydrogenase (ILEDHr), EC 1.4.1.20, 1.4.1.9
   H2O + L-Isoleucine + NAD+ <-> H+ + NADH + Ammonium + R 2 Oxo 3 methylpentanoate  (cytosol)
   Genes: fig_6666666_879901_peg_162

3. Histidinol phosphate transaminase (HSTPTr), EC 2.6.1.9
   L-Glutamate + 3-(Imidazol-4-yl)-2-oxopropyl phosphate -> 2-Oxoglutarate + H+ + L-Histidinol phosphate  (cytosol)
   Genes: fig_6666666_879901_peg_1624

4. O succinylhomoserine lyase  methanethiol (SHSL3), EC 4.2.99.9
   O-Succinyl-L-homoserine + Methanethiol -> H+ + L-Methionine + Succinate  (cytosol)

Genes: fig_6666666_879901_peg_1065, fig_6666666_879901_peg_1624, fig_6666666_879901_peg_162